Tryptophan metabolism in an organism or community that the file does not name
Subsystem of S70_minglc_871_04-11-2021 (andreas-wagner-uzh/community-assembly-2022), a genome-scale metabolic model of an organism or community that the file does not name. It holds 7 reactions.
The model file names no subsystems; reactions are grouped by the subsystem or pathway that their identifiers have in BiGG, VMH, KEGG or MetaCyc, so a group may be only a fragment of its pathway.

1. 3-Hydroxy-L-kynurenine hydrolase (R02668)
   H2O + 3-Hydroxy-L-kynurenine -> L-Alanine + 3-Hydroxyanthranilate  (cytosol)

2. N-Formylanthranilate amidohydrolase (R00988)
   H2O + Formylanthranilate -> for + anth  (cytosol)

3. Anthranilate,tetrahydrobiopterin:oxygen oxidoreductase (R01816)
   O2 + anth + Tetrahydrobiopterin -> H2O + Dihydrobiopterin + 3-Hydroxyanthranilate  (cytosol)

4. 2-Amino-3-carboxymuconate semialdehyde carboxy-lyase (R04323)
   2-Amino-3-carboxymuconate semialdehyde -> CO2 + 2-Aminomuconate semialdehyde  (cytosol)

5. 2-Aminophenol:oxygen oxidoreductase (R00074)
   3 O2 + 4 o-Aminophenol -> 6 H2O + 2 Isophenoxazine  (cytosol)

6. L-Kynurenine:2-oxoglutarate aminotransferase (R01956)
   2-Oxoglutarate + L-Kynurenine -> L-Glutamate + 4-(2-Aminophenyl)-2,4-dioxobutanoate  (cytosol)

7. rxn12018 (R08168)
   NADPH + O2 + H+ + L-Cysteine + 3-Indoleacetaldoxime -> 2 H2O + NADP + S-(Indolylmethylthiohydroximoyl)-L-cysteine  (cytosol)